One subsystem of blankName (saracardoso/Metabolic_Models), a genome-scale metabolic model of Homo sapiens: 29 reactions and 25 genes.

- PI pool + UDP-N-acetylglucosamine → H+ + N-acetyl-D-glucosaminylphosphatidylinositol + UDP in the cytosol. MAR08379 (EC 2.4.1.198), encoded by (PIGQ and PIGH and PIGC and PIGA) or HERC3 or PYURF or PIGP or PIGY.
- H2O + N-acetyl-D-glucosaminylphosphatidylinositol → 6-(alpha-D-glucosaminyl)-1-phosphatidyl-1D-myo-inositol + acetate in the cytosol. MAR08380 (EC 3.5.1.89), encoded by PIGL.
- 6-(alpha-D-glucosaminyl)-1-phosphatidyl-1D-myo-inositol + palmitoyl-CoA → CoA + glucosaminyl-acylphosphatidylinositol in the cytosol. MAR08381 (EC 2.3.-.-), encoded by PIGW.
- PI pool + UDP-N-acetylglucosamine → H+ + N-acetyl-D-glucosaminylphosphatidylinositol + UDP in the endoplasmic reticulum. MAR07185 (EC 2.4.1.198), encoded by (PIGQ and PIGH and PIGC and PIGA) or HERC3 or PYURF or PIGP or PIGY.
- H2O + N-acetyl-D-glucosaminylphosphatidylinositol → 6-(alpha-D-glucosaminyl)-1-phosphatidyl-1D-myo-inositol + acetate in the endoplasmic reticulum. MAR07186 (EC 3.5.1.89), encoded by PIGL.
- 6-(alpha-D-glucosaminyl)-1-phosphatidyl-1D-myo-inositol + palmitoyl-CoA → CoA + glucosaminyl-acylphosphatidylinositol in the endoplasmic reticulum. MAR07187 (EC 2.3.-.-), encoded by PIGW.
- dolichyl-phosphate-D-mannose + glucosaminyl-acylphosphatidylinositol → dolichyl-phosphate + H+ + mgacpail heparan sulfate in the endoplasmic reticulum. MAR08383 (EC 2.4.1.-), encoded by PIGM and PIGX.
- dolichyl-phosphate-D-mannose + mgacpail heparan sulfate → dolichyl-phosphate + H+ + m2gacpail heparan sulfate in the endoplasmic reticulum. MAR08384 (EC 2.4.1.-), encoded by PIGV.
- dolichyl-phosphate-D-mannose + m2gacpail heparan sulfate → dolichyl-phosphate + H+ + m3gacpail heparan sulfate in the endoplasmic reticulum. MAR08385 (EC 2.4.1.-), encoded by PIGB.
- m3gacpail heparan sulfate + PE-LD pool → 1,2-diacylglycerol-LD-PE pool + em3gacpail heparan sulfate in the endoplasmic reticulum. MAR08393, encoded by PIGF or PIGO or PIGG.
- em3gacpail heparan sulfate + PE-LD pool → 1,2-diacylglycerol-LD-PE pool + emem2gacpail heparan sulfate in the endoplasmic reticulum. MAR08395, encoded by PIGF or PIGG.
- emem2gacpail heparan sulfate + PE-LD pool → 1,2-diacylglycerol-LD-PE pool + gpi heparan sulfate in the endoplasmic reticulum. MAR08399 (EC 2.7.-.-), encoded by PIGN.
- glycophosphatidylinositol-(GPI)-anchored-protein-precursor + gpi heparan sulfate → gpi_prot heparan sulfate + gpi_sig in the endoplasmic reticulum. MAR08404, encoded by PIGS and PIGU and PIGT and PIGK and GPAA1.
- gpi_prot heparan sulfate + H2O → dgpi_prot heparan sulfate + H+ + palmitate in the endoplasmic reticulum. MAR08405 (EC 3.1.-.-), encoded by PGAP1.
- em3gacpail heparan sulfate + PE-LD pool → 1,2-diacylglycerol-LD-PE pool + em2emgacpail heparan sulfate in the endoplasmic reticulum. MAR08397 (EC 2.7.-.-), encoded by PIGN.
- dolichyl-phosphate-D-mannose + em2emgacpail heparan sulfate → dolichyl-phosphate + H+ + mem2emgacpail heparan sulfate in the endoplasmic reticulum. MAR08390 (EC 2.4.1.-), encoded by PIGZ.
- glycophosphatidylinositol-(GPI)-anchored-protein-precursor + mem2emgacpail heparan sulfate → gpi_sig + mem2emgacpail_prot heparan sulfate in the endoplasmic reticulum. MAR08407, encoded by PIGS and PIGU and PIGT and PIGK and GPAA1.
- em2emgacpail heparan sulfate + PE-LD pool → 1,2-diacylglycerol-LD-PE pool + gpi heparan sulfate in the endoplasmic reticulum. MAR08398, encoded by PIGF or PIGG.
- em2emgacpail heparan sulfate + glycophosphatidylinositol-(GPI)-anchored-protein-precursor → em2emgacpail_prot heparan sulfate + gpi_sig in the endoplasmic reticulum. MAR08402, encoded by PIGS and PIGU and PIGT and PIGK and GPAA1.
- em2emgacpail_prot heparan sulfate + H2O → dem2emgacpail_prot heparan sulfate + H+ + palmitate in the endoplasmic reticulum. MAR08403 (EC 3.1.-.-), encoded by PGAP1.
- m3gacpail heparan sulfate + PE-LD pool → 1,2-diacylglycerol-LD-PE pool + m2emgacpail heparan sulfate in the endoplasmic reticulum. MAR08394 (EC 2.7.-.-), encoded by PIGN.
- dolichyl-phosphate-D-mannose + m2emgacpail heparan sulfate → dolichyl-phosphate + H+ + m3emgacpail heparan sulfate in the endoplasmic reticulum. MAR08389 (EC 2.4.1.-), encoded by PIGZ.
- m3emgacpail heparan sulfate + PE-LD pool → 1,2-diacylglycerol-LD-PE pool + mem2emgacpail heparan sulfate in the endoplasmic reticulum. MAR08401, encoded by PIGF or PIGO or PIGG.
- m2emgacpail heparan sulfate + PE-LD pool → 1,2-diacylglycerol-LD-PE pool + em2emgacpail heparan sulfate in the endoplasmic reticulum. MAR08396, encoded by PIGF or PIGO or PIGG.
- glycophosphatidylinositol-(GPI)-anchored-protein-precursor + m3gacpail heparan sulfate → gpi_sig + m3gacpail_prot heparan sulfate in the endoplasmic reticulum. MAR08406, encoded by PIGS and PIGU and PIGT and PIGK and GPAA1. Closed in the default model.
- m2gacpail heparan sulfate + PE-LD pool → 1,2-diacylglycerol-LD-PE pool + memgacpail heparan sulfate in the endoplasmic reticulum. MAR08392 (EC 2.7.-.-), encoded by PIGN.
- dolichyl-phosphate-D-mannose + memgacpail heparan sulfate → dolichyl-phosphate + H+ + m2emgacpail heparan sulfate in the endoplasmic reticulum. MAR08388 (EC 2.4.1.-), encoded by PIGB.
- mgacpail heparan sulfate + PE-LD pool → 1,2-diacylglycerol-LD-PE pool + emgacpail heparan sulfate in the endoplasmic reticulum. MAR08391 (EC 2.7.-.-), encoded by PIGN.
- dolichyl-phosphate-D-mannose + emgacpail heparan sulfate → dolichyl-phosphate + H+ + memgacpail heparan sulfate in the endoplasmic reticulum. MAR08387 (EC 2.4.1.-), encoded by PIGV.

Genes: PIGQ, PIGH, PIGC, PIGA, HERC3, PYURF, PIGP, PIGY, PIGL, PIGW, PIGM, PIGX, PIGV, PIGB, PIGZ, PIGN, PIGF, PIGO, PIGG, PIGS, PIGU, PIGT, PIGK, GPAA1, PGAP1

Subsystem: Glycosylphosphatidylinositol (GPI)-anchor biosynthesis